Ubiquinone and other terpenoid-quinone biosynthesis - Mycolicibacterium sp. ELW1
KEGG pathway myce00130
Organism: Mycolicibacterium sp. ELW1
The steps and any description are KEGG's general ones. This genome's genes are matched to them by orthology.
Only part of this genome's gene assignments is listed here.
Class: Metabolism > Metabolism of cofactors and vitamins

Ubiquinone (UQ), also called coenzyme Q, and plastoquinone (PQ) are electron carriers in oxidative phosphorylation and photosynthesis, respectively. The quinoid nucleus of ubiquinone is derived from the shikimate pathway; 4-hydroxybenzoate is directly formed from chorismate in bacteria, while it can be formed from either chorismate or tyrosine in yeast. The following biosynthesis of terpenoid moiety involves reactions of prenylation, decarboxylation, and three hydroxylations alternating with three methylations. The order of these reactions are somewhat different between bacteria and yeast. Phylloquinone (vitamin K1), menaquinone (vitamin K2), and tocopherol (vitamin E) are fat-soluble vitamins. Phylloquinone is a compound present in all photosynthetic plants serving as a cofactor for photosystem I-mediated electron transport. Menaquinone is an obligatory component of the electron-transfer pathway in bacteria.

Reactions:
  Phylloquinone => Phylloquinol. Phylloquinone + NADH + H+ <=> Phylloquinol + NAD+ (R03816, EC 1.6.5.2). Catalysed by NAD(P)H dehydrogenase (quinone): wrbA (ACRDU6_05705).
  Menaquinone => Menaquinol. Menaquinone + H+ + NADH <=> Menaquinol + NAD+ (R02964, EC 1.6.5.2). Catalysed by NAD(P)H dehydrogenase (quinone): wrbA.
